Pentose and glucuronate interconversions in Treponema succinifaciens DSM 2489
Subsystem of KBase model GCF_000195275.1, a genome-scale metabolic model of Treponema succinifaciens DSM 2489. It holds 5 reactions and 4 genes.
The model file names no subsystems; reactions are grouped by the subsystem or pathway that their identifiers have in BiGG, VMH, KEGG or MetaCyc, so a group may be only a fragment of its pathway.

reaction | equation | compartment | EC | gene rule | PMID
rxn01114_c0: ATP:D-ribulose 5-phosphotransferase | ATP + D-Ribulose <-> ADP + H+ + D-Ribulose5-phosphate | cytosol | 2.7.1.16, 2.7.1.47 | TRESU_RS11970 | -
rxn01044_c0: D-xylose aldose-ketose-isomerase | Xylose <-> D-Lyxulose | cytosol | 5.3.1.5 | xylA [TRESU_RS06545] | -
rxn01199_c0: ATP:D-xylulose 5-phosphotransferase | ATP + D-Lyxulose <-> ADP + H+ + D-Xylulose5-phosphate | cytosol | 2.7.1.17 | xylB [TRESU_RS06550] | -
rxn04082_c0: L-ribulose-5-phosphate 4-epimerase | L-ribulose-5-phosphate <-> D-Xylulose5-phosphate | cytosol | 5.1.3.4 | araD [TRESU_RS11965] | -
rxn01763_c0: ATP:L-ribulose 5-phosphotransferase | ATP + L-Ribulose <-> ADP + H+ + L-ribulose-5-phosphate | cytosol | 2.7.1.16 | TRESU_RS11970 | -